Transport, Outer Membrane Porin in an organism or community that the file does not name (part 1 of 2)
Subsystem of SRR9219862.asm1 (Gibbons-Lab/2021_microbiome_course_data), a genome-scale metabolic model of an organism or community that the file does not name. It holds 285 reactions and 12 genes.
The model file names no subsystems; reactions are grouped by the subsystem or pathway that their identifiers have in BiGG, VMH, KEGG or MetaCyc, so a group may be only a fragment of its pathway.

reaction | equation | compartment | EC | gene rule | PMID
12PPDRtex: (R)-Propane-1,2-diol transport via diffusion (extracellular to periplasm) | (R)-Propane-1,2-diol [extracellular space] ⇌ (R)-Propane-1,2-diol [periplasm] | several | - | k141_1208_108 or k141_588_5 or k141_84_18 or k141_912_27 | -
12PPDStex: (S)-Propane-1,2-diol transport via diffusion (extracellular to periplasm) | (S)-Propane-1,2-diol [extracellular space] ⇌ (S)-Propane-1,2-diol [periplasm] | several | - | k141_1208_108 or k141_588_5 or k141_84_18 or k141_912_27 | -
23CAMPtex: 23cAMP transport via diffusion (extracellular to periplasm) | 2',3'-Cyclic AMP [extracellular space] ⇌ 2',3'-Cyclic AMP [periplasm] | several | - | k141_1208_108 or k141_298_48 or k141_588_5 or k141_84_18 or k141_912_27 | -
23CCMPtex: 23cCMP transport via diffusion (extracellular to periplasm) | 2',3'-Cyclic CMP [extracellular space] ⇌ 2',3'-Cyclic CMP [periplasm] | several | - | k141_1208_108 or k141_298_48 or k141_588_5 or k141_84_18 or k141_912_27 | -
23CGMPtex: 23cGMP transport via diffusion (extracellular to periplasm) | 2',3'-Cyclic GMP [extracellular space] ⇌ 2',3'-Cyclic GMP [periplasm] | several | - | k141_1208_108 or k141_298_48 or k141_588_5 or k141_84_18 or k141_912_27 | -
23CUMPtex: 23cUMP transport via diffusion (extracellular to periplasm) | 2',3'-Cyclic UMP [extracellular space] ⇌ 2',3'-Cyclic UMP [periplasm] | several | - | k141_1208_108 or k141_298_48 or k141_588_5 or k141_84_18 or k141_912_27 | -
23DAPPAtex: 2,3-diaminopropionate transport via diffusion | 2,3-diaminopropionate [extracellular space] ⇌ 2,3-diaminopropionate [periplasm] | several | - | k141_1208_108 or k141_298_48 or k141_588_5 or k141_84_18 or k141_912_27 | -
26DAHtex: Meso-2,6-Diaminoheptanedioate transport via diffusion (extracellular to periplasm) | Meso-2,6-Diaminoheptanedioate [extracellular space] ⇌ Meso-2,6-Diaminoheptanedioate [periplasm] | several | - | k141_1208_108 or k141_298_48 or k141_588_5 or k141_84_18 or k141_912_27 | -
2PGtex: D Glycerate 2 phosphate transport via diffusion extracellular to periplasm | D-Glycerate 2-phosphate [extracellular space] ⇌ D-Glycerate 2-phosphate [periplasm] | several | - | k141_1208_108 or k141_588_5 or k141_84_18 or k141_912_27 | -
34dhpactex: Dihydroxyphenylacetaldehyde transport via diffusion (extracellular to periplasm) | 3,4-Dihydroxyphenylacetaldehyde [extracellular space] ⇌ 3,4-Dihydroxyphenylacetaldehyde [periplasm] | several | - | k141_1208_108 or k141_298_48 or k141_588_5 or k141_84_18 or k141_912_27 | -
3AMPtex: 3AMP transport via diffusion (extracellular to periplasm) | 3 AMP [extracellular space] ⇌ 3 AMP [periplasm] | several | - | k141_1208_108 or k141_298_48 or k141_588_5 or k141_84_18 or k141_912_27 | -
3CMPtex: 3CMP transport via diffusion (extracellular to periplasm) | 3 CMP [extracellular space] ⇌ 3 CMP [periplasm] | several | - | k141_1208_108 or k141_298_48 or k141_588_5 or k141_84_18 or k141_912_27 | -
3GMPtex: 3GMP transport via diffusion (extracellular to periplasm) | Guanosine 3 phosphate [extracellular space] ⇌ Guanosine 3 phosphate [periplasm] | several | - | k141_1208_108 or k141_298_48 or k141_588_5 or k141_84_18 or k141_912_27 | -
3PEPTtex: LalaDgluMdap (tripeptide) transport via diffusion (extracellular to periplasm) | L-alanine-D-glutamate-meso-2,6-diaminoheptanedioate [extracellular space] ⇌ L-alanine-D-glutamate-meso-2,6-diaminoheptanedioate [periplasm] | several | - | k141_1208_108 or k141_298_48 or k141_588_5 or k141_84_18 or k141_912_27 | -
3PGtex: 3 Phospho D glycerate transport via diffusion extracellular to periplasm | 3-Phospho-D-glycerate [extracellular space] ⇌ 3-Phospho-D-glycerate [periplasm] | several | - | k141_1208_108 or k141_588_5 or k141_84_18 or k141_912_27 | -
3UMPtex: 3UMP transport via diffusion (extracellular to periplasm) | 3 UMP [extracellular space] ⇌ 3 UMP [periplasm] | several | - | k141_1208_108 or k141_298_48 or k141_588_5 or k141_84_18 or k141_912_27 | -
3hoxpactex: 3 hydroxyphenylacetic acid transport via diffusion extracellular to periplasm | 3 Hydroxyphenylacetic acid C8H8O3 [extracellular space] ⇌ 3 Hydroxyphenylacetic acid C8H8O3 [periplasm] | several | - | k141_1208_108 or k141_588_5 or k141_84_18 or k141_912_27 | -
4HOXPACDtex: 4-hydroxyphenylacetaldehyde transport via diffusion (extracellular to periplasm) | 4-Hydroxyphenylacetaldehyde [extracellular space] ⇌ 4-Hydroxyphenylacetaldehyde [periplasm] | several | - | k141_1208_108 or k141_298_48 or k141_588_5 or k141_84_18 or k141_912_27 | -
4PEPTtex: LalaDgluMdapDala (pentapeptide) transport via diffusion (extracellular to periplasm) | L-alanine-D-glutamate-meso-2,6-diaminoheptanedioate-D-alanine [extracellular space] ⇌ L-alanine-D-glutamate-meso-2,6-diaminoheptanedioate-D-alanine [periplasm] | several | - | k141_1208_108 or k141_298_48 or k141_588_5 or k141_84_18 or k141_912_27 | -
4hoxpactex: 4 hydroxyphenylacetate transport via diffusion extracellular to periplasm | 4 Hydroxyphenylacetic acid C8H8O3 [extracellular space] ⇌ 4 Hydroxyphenylacetic acid C8H8O3 [periplasm] | several | - | k141_1208_108 or k141_588_5 or k141_84_18 or k141_912_27 | -
5DGLCNtex: 5-Dehydro-D-gluconate transport via diffusion (extracellular to periplasm) | 5-Dehydro-D-gluconate [extracellular space] ⇌ 5-Dehydro-D-gluconate [periplasm] | several | - | k141_1208_108 or k141_298_48 or k141_588_5 or k141_84_18 or k141_912_27 | -
5MTRtex: 5-Methylthio-D-ribose transport via proton diffusion (extracellular to periplasm) | 5-Methylthio-D-ribose [extracellular space] ⇌ 5-Methylthio-D-ribose [periplasm] | several | - | k141_1208_108 or k141_588_5 or k141_84_18 or k141_912_27 | -
ABUTtex: 4-aminobutyrate transport via diffusion (extracellular to periplasm) | 4-Aminobutanoate [extracellular space] ⇌ 4-Aminobutanoate [periplasm] | several | - | k141_1208_108 or k141_298_48 or k141_588_5 or k141_84_18 or k141_912_27 | -
ACACtex: Acetoacetate transport via diffusion (extracellular to periplasm) | Acetoacetate [extracellular space] ⇌ Acetoacetate [periplasm] | several | - | k141_1208_108 or k141_588_5 or k141_84_18 or k141_912_27 | -
ACALDtex: Acetaldehyde transport via diffusion (extracellular to periplasm) | Acetaldehyde [extracellular space] ⇌ Acetaldehyde [periplasm] | several | - | k141_1208_108 or k141_298_48 or k141_588_5 or k141_84_18 or k141_912_27 | -
ACGAL1Ptex: N-acetyl-D-galactosamine 1-phosphate transport via diffusion (extracellular to periplasm) | N-Acetyl-D-galactosamine 1-phosphate [extracellular space] ⇌ N-Acetyl-D-galactosamine 1-phosphate [periplasm] | several | - | k141_1208_108 or k141_298_48 or k141_588_5 or k141_84_18 or k141_912_27 | -
ACGALtex: N-acetyl-D-galactosamine transport via diffusion (extracellular to periplasm) | N-Acetyl-D-galactosamine [extracellular space] ⇌ N-Acetyl-D-galactosamine [periplasm] | several | - | k141_1208_108 or k141_298_48 or k141_588_5 or k141_84_18 or k141_912_27 | -
ACGAM1Ptex: N-acetyl-D-glucosamine 1-phosphate transport via diffusion (extracellular to periplasm) | N-Acetyl-D-glucosamine 1-phosphate [extracellular space] ⇌ N-Acetyl-D-glucosamine 1-phosphate [periplasm] | several | - | k141_1208_108 or k141_298_48 or k141_588_5 or k141_84_18 or k141_912_27 | -
ACGAtex: N-Acetyl-D-glucosamine transport via diffusion (extracellular to periplasm) | N-Acetyl-D-glucosamine [extracellular space] ⇌ N-Acetyl-D-glucosamine [periplasm] | several | - | k141_1208_108 or k141_298_48 or k141_588_5 or k141_84_18 or k141_912_27 | -
ACMANAtex: N-acetyl-D-mannosamine transport via diffusion (extracellular to periplasm) | N-Acetyl-D-mannosamine [extracellular space] ⇌ N-Acetyl-D-mannosamine [periplasm] | several | - | k141_1208_108 or k141_298_48 or k141_588_5 or k141_84_18 or k141_912_27 | -
ACMUMtex: N-acetylmuramate transport via diffusion (extracellular to periplasm) | N-Acetylmuramate [extracellular space] → N-Acetylmuramate [periplasm] | several | - | k141_1208_108 or k141_298_48 or k141_588_5 or k141_84_18 or k141_912_27 | -
ACONCtex: Cisaconitat transport via diffusion extracellular to periplasm | Cis-Aconitate [extracellular space] ⇌ Cis-Aconitate [periplasm] | several | - | k141_1208_108 or k141_588_5 or k141_84_18 or k141_912_27 | -
ACSERtex: O-Acetyl-L-serine transport via diffusion (extracellular to periplasm) | O-Acetyl-L-serine [extracellular space] ⇌ O-Acetyl-L-serine [periplasm] | several | - | k141_1208_108 or k141_298_48 or k141_588_5 or k141_84_18 or k141_912_27 | -
ACtex: Acetate transport via diffusion (extracellular to periplasm) | Acetate [extracellular space] ⇌ Acetate [periplasm] | several | - | k141_1208_108 or k141_298_48 or k141_588_5 or k141_84_18 or k141_912_27 | -
ADEtex: Adenine transport via diffusion (extracellular to periplasm) | Adenine [extracellular space] ⇌ Adenine [periplasm] | several | - | k141_1208_108 or k141_298_48 or k141_588_5 or k141_84_18 or k141_912_27 | -
AEPtex: AEP transport via diffusion extracellular to periplasm | 2-Aminoethylphosphonate [extracellular space] ⇌ 2-Aminoethylphosphonate [periplasm] | several | - | k141_1208_108 or k141_588_5 or k141_84_18 or k141_912_27 | -
AGMtex: Agmatine transport via diffusion (extracellular to periplasm) | Agmatine [extracellular space] ⇌ Agmatine [periplasm] | several | - | k141_1208_108 or k141_298_48 or k141_588_5 or k141_84_18 or k141_912_27 | -
AKGtex: Alpha-ketoglutarate transport via diffusion (extracellular to periplasm) | 2-Oxoglutarate [extracellular space] ⇌ 2-Oxoglutarate [periplasm] | several | - | k141_1208_108 or k141_298_48 or k141_588_5 or k141_84_18 or k141_912_27 | -
ALAALAtex: D-alanyl-D-alanine (DalaDala) transport via diffusion (extracellular to periplasm) | D-Alanyl-D-alanine [extracellular space] ⇌ D-Alanyl-D-alanine [periplasm] | several | - | k141_1208_108 or k141_298_48 or k141_588_5 or k141_84_18 or k141_912_27 | -
ALAtex: L-alanine transport via diffusion (extracellular to periplasm) | L-Alanine [extracellular space] ⇌ L-Alanine [periplasm] | several | - | k141_1208_108 or k141_298_48 or k141_588_5 or k141_84_18 or k141_912_27 | -
ALLTNtex: Allantoin transport via diffusion (extracellular to periplasm) | Allantoin [extracellular space] ⇌ Allantoin [periplasm] | several | - | k141_1208_108 or k141_588_5 or k141_84_18 or k141_912_27 | -
ALLtex: Allose transport via diffusion (extracellular to periplasm) | D-Allose [extracellular space] ⇌ D-Allose [periplasm] | several | - | k141_1208_108 or k141_298_48 or k141_588_5 or k141_84_18 or k141_912_27 | -
AMPtex: AMP transport via diffusion (extracellular to periplasm) | AMP [extracellular space] ⇌ AMP [periplasm] | several | - | k141_1208_108 or k141_298_48 or k141_588_5 or k141_84_18 or k141_912_27 | -
ANHGMtex: GlcNAc-anhMurNAc transport via diffusion (extracellular to periplasm) | N-Acetyl-D-glucosamine(anhydrous)N-Acetylmuramic acid [extracellular space] ⇌ N-Acetyl-D-glucosamine(anhydrous)N-Acetylmuramic acid [periplasm] | several | - | k141_1208_108 or k141_298_48 or k141_588_5 or k141_84_18 or k141_912_27 | -
ARBTtex: Arbutin transport via diffusion (extracellular to periplasm) | Arbutin [extracellular space] → Arbutin [periplasm] | several | - | k141_1208_108 or k141_588_5 or k141_84_18 or k141_912_27 | -
ARBtex: L-arabinose transport via diffusion (extracellular to periplasm) | L-Arabinose [extracellular space] ⇌ L-Arabinose [periplasm] | several | - | k141_1208_108 or k141_298_48 or k141_588_5 or k141_84_18 or k141_912_27 | -
ARGtex: L-arginine transport via diffusion (extracellular to periplasm) | L-Arginine [extracellular space] ⇌ L-Arginine [periplasm] | several | - | k141_1208_108 or k141_298_48 or k141_588_5 or k141_84_18 or k141_912_27 | -
ASCBtex: L-ascorbate transport via diffusion (extracellular to periplasm) | L-Ascorbate [extracellular space] ⇌ L-Ascorbate [periplasm] | several | - | k141_1208_108 or k141_298_48 or k141_588_5 or k141_84_18 or k141_912_27 | -
ASNtex: L-asparagine transport via diffusion (extracellular to periplasm) | L-Asparagine [extracellular space] ⇌ L-Asparagine [periplasm] | several | - | k141_1208_108 or k141_298_48 or k141_588_5 or k141_84_18 or k141_912_27 | -
ASO3tex: Arsenite transport via diffusion (extracellular to periplasm) | Arsenite [extracellular space] ⇌ Arsenite [periplasm] | several | - | k141_1208_108 or k141_298_48 or k141_588_5 or k141_84_18 or k141_912_27 | -
ASPtex: L-aspartate transport via diffusion (extracellular to periplasm) | L-Aspartate [extracellular space] ⇌ L-Aspartate [periplasm] | several | - | k141_1208_108 or k141_298_48 or k141_588_5 or k141_84_18 or k141_912_27 | -
BALAtex: Beta-alanine transport via diffusion (extracellular to periplasm) | Beta-Alanine [extracellular space] ⇌ Beta-Alanine [periplasm] | several | - | k141_1208_108 or k141_298_48 or k141_588_5 or k141_84_18 or k141_912_27 | -
BTNtex: Biotin transport via diffusion (extracellular to periplasm) | Biotin [extracellular space] ⇌ Biotin [periplasm] | several | - | k141_1208_108 or k141_588_5 or k141_84_18 or k141_912_27 | -
BUTSO3tex: Butanesulfonate transport via diffusion (extracellular to periplasm) | Butanesulfonate [extracellular space] ⇌ Butanesulfonate [periplasm] | several | - | k141_1208_108 or k141_298_48 or k141_588_5 or k141_84_18 or k141_912_27 | -
BUTtex: Butyrate transport via diffusion (extracellular to periplasm) | Butyrate (n-C4:0) [extracellular space] ⇌ Butyrate (n-C4:0) [periplasm] | several | - | k141_1208_108 or k141_298_48 or k141_588_5 or k141_84_18 or k141_912_27 | -
CA2tex: Calcium (Ca+2) transport via diffusion (extracellular to periplasm) | Calcium [extracellular space] ⇌ Calcium [periplasm] | several | 3.6.3.8 | k141_1208_108 or k141_298_48 or k141_588_5 or k141_84_18 or k141_912_27 | -
CD2tex: Cadmium (Cd+2) transport via diffusion (extracellular to periplasm) | Cadmium [extracellular space] ⇌ Cadmium [periplasm] | several | - | k141_1208_108 or k141_298_48 or k141_588_5 or k141_84_18 or k141_912_27 | -
CGLYtex: L-Cysteinylglycine transport via diffusion (extracellular to periplasm) | Cys Gly [extracellular space] ⇌ Cys Gly [periplasm] | several | - | k141_1208_108 or k141_298_48 or k141_588_5 or k141_84_18 or k141_912_27 | -
CHLtex: Choline transport via diffusion (extracellular to periplasm) | Choline [extracellular space] ⇌ Choline [periplasm] | several | - | k141_1208_108 or k141_298_48 or k141_588_5 or k141_84_18 or k141_912_27 | -
CHTBStex: Chitobiose transport via diffusion (extracellular to periplasm) | N,N'-diacetylchitobiose [extracellular space] ⇌ N,N'-diacetylchitobiose [periplasm] | several | - | k141_1208_108 or k141_588_5 or k141_834_92 or k141_84_18 or k141_912_27 | -
CITtex: Citrate transport via diffusion (extracellular to periplasm) | Citrate [extracellular space] ⇌ Citrate [periplasm] | several | - | k141_1208_108 or k141_588_5 or k141_84_18 or k141_912_27 | -
CLBtex: Cellobiose transport transport via diffusion extracellular to periplasm | Cellobiose [extracellular space] ⇌ Cellobiose [periplasm] | several | - | k141_1208_108 or k141_588_5 or k141_84_18 or k141_912_27 | -
CLtex: Chloride (Cl-1) transport via diffusion (extracellular to periplasm) | Chloride [extracellular space] ⇌ Chloride [periplasm] | several | - | k141_1208_108 or k141_298_48 or k141_588_5 or k141_84_18 or k141_912_27 | -
CMPtex: CMP transport via diffusion (extracellular to periplasm) | CMP [extracellular space] ⇌ CMP [periplasm] | several | - | k141_1208_108 or k141_298_48 or k141_588_5 or k141_84_18 or k141_912_27 | -
CMtex: Chloramphenicol transport via diffusion (extracellular to periplasm) | Chloramphenicol [extracellular space] ⇌ Chloramphenicol [periplasm] | several | - | k141_1208_108 or k141_588_5 or k141_84_18 or k141_912_27 | -
CO2tex: CO2 transport via diffusion (extracellular to periplasm) | CO2 [extracellular space] ⇌ CO2 [periplasm] | several | - | k141_1208_108 or k141_298_48 or k141_588_5 or k141_84_18 or k141_912_27 (can also be spontaneous) | -
COBALT2tex: Cobalt (Co+2) transport via diffusion (extracellular to periplasm) | Co2+ [extracellular space] ⇌ Co2+ [periplasm] | several | - | k141_1208_108 or k141_298_48 or k141_588_5 or k141_84_18 or k141_912_27 | -
CRNtex: L-carnitine transport via diffusion (extracellular to periplasm) | L-Carnitine [extracellular space] ⇌ L-Carnitine [periplasm] | several | - | k141_1208_108 or k141_298_48 or k141_588_5 or k141_84_18 or k141_912_27 | -
CSNtex: Cytosine transport via diffusion (extracellular to periplasm) | Cytosine [extracellular space] ⇌ Cytosine [periplasm] | several | - | k141_1208_108 or k141_298_48 or k141_588_5 or k141_84_18 or k141_912_27 | -
CU2tex: Copper (Cu+2) transport via diffusion (extracellular to periplasm) | Copper [extracellular space] ⇌ Copper [periplasm] | several | - | k141_1208_108 or k141_298_48 or k141_588_5 or k141_84_18 or k141_912_27 | -
CUtex: Copper (Cu+1) transport via diffusion (extracellular to periplasm) | Cu+ [extracellular space] ⇌ Cu+ [periplasm] | several | - | k141_1208_108 or k141_298_48 or k141_588_5 or k141_84_18 or k141_912_27 | -
CYANtex: Cyanide transport via diffusion (extracellular to periplasm) | Hydrogen cyanide [extracellular space] ⇌ Hydrogen cyanide [periplasm] | several | - | k141_1208_108 or k141_298_48 or k141_588_5 or k141_84_18 or k141_912_27 | -
CYNTtex: Cyanate transport via diffusion (extracellular to periplasm) | Cyanate [extracellular space] ⇌ Cyanate [periplasm] | several | - | k141_1208_108 or k141_298_48 or k141_588_5 or k141_84_18 or k141_912_27 | -
CYSDtex: D-cysteine transport via diffusion (extracellular to periplasm) | D-Cysteine [extracellular space] ⇌ D-Cysteine [periplasm] | several | - | k141_1208_108 or k141_298_48 or k141_588_5 or k141_84_18 or k141_912_27 | -
CYStex: L-cysteine transport via diffusion (extracellular to periplasm) | L-Cysteine [extracellular space] ⇌ L-Cysteine [periplasm] | several | - | k141_1208_108 or k141_298_48 or k141_588_5 or k141_84_18 or k141_912_27 | -
CYTDtex: Cytidine transport via diffusion (extracellular to periplasm) | Cytidine [extracellular space] ⇌ Cytidine [periplasm] | several | - | k141_1208_108 or k141_298_48 or k141_588_5 or k141_84_18 or k141_912_27 | -
DALAtex: D-Alanine transport via diffusion (extracellular to periplasm) | D-Alanine [extracellular space] ⇌ D-Alanine [periplasm] | several | - | k141_1208_108 or k141_298_48 or k141_588_5 or k141_84_18 or k141_912_27 | -
DAMPtex: DAMP transport via diffusion (extracellular to periplasm) | DAMP [extracellular space] ⇌ DAMP [periplasm] | several | - | k141_1208_108 or k141_298_48 or k141_588_5 or k141_84_18 or k141_912_27 | -
DAPtex: 1,5-Diaminopentane transport via diffusion (extracellular to periplasm) | 1,5-Diaminopentane [extracellular space] ⇌ 1,5-Diaminopentane [periplasm] | several | - | k141_1208_108 or k141_298_48 or k141_588_5 or k141_84_18 or k141_912_27 | -
DARBtex: D-arabinose transport via diffusion (extracellular to periplasm) | D Arabinose [extracellular space] ⇌ D Arabinose [periplasm] | several | - | k141_1208_108 or k141_588_5 or k141_84_18 or k141_912_27 | -
DCAtex: Decanoate transport via diffusion (extracellular to periplasm) | Decanoate (n-C10:0) [extracellular space] ⇌ Decanoate (n-C10:0) [periplasm] | several | - | k141_1208_108 or k141_298_48 or k141_588_5 or k141_84_18 or k141_912_27 | -
DCMPtex: DCMP transport via diffusion (extracellular to periplasm) | DCMP [extracellular space] ⇌ DCMP [periplasm] | several | - | k141_1208_108 or k141_298_48 or k141_588_5 or k141_84_18 or k141_912_27 | -
DDGLCNtex: 2-dehydro-3-deoxy-D-gluconate transport via diffusion (extracellular to periplasm) | 2-Dehydro-3-deoxy-D-gluconate [extracellular space] ⇌ 2-Dehydro-3-deoxy-D-gluconate [periplasm] | several | - | k141_1208_108 or k141_298_48 or k141_588_5 or k141_84_18 or k141_912_27 | -
DGMPtex: DGMP transport via diffusion (extracellular to periplasm) | DGMP [extracellular space] ⇌ DGMP [periplasm] | several | - | k141_1208_108 or k141_298_48 or k141_588_5 or k141_84_18 or k141_912_27 | -
DGSNtex: Deoxyguanosine transport via diffusion (extracellular to periplasm) | Deoxyguanosine [extracellular space] ⇌ Deoxyguanosine [periplasm] | several | - | k141_1208_108 or k141_298_48 or k141_588_5 or k141_84_18 or k141_912_27 | -
DHAtex: Dihydroxyacetone transport via diffusion (extracellular to periplasm) | Dihydroxyacetone [extracellular space] ⇌ Dihydroxyacetone [periplasm] | several | - | k141_1208_108 or k141_298_48 or k141_588_5 or k141_84_18 or k141_912_27 | -
DIMPtex: DIMP transport via diffusion (extracellular to periplasm) | DIMP C10H12N4O7P [extracellular space] ⇌ DIMP C10H12N4O7P [periplasm] | several | - | k141_1208_108 or k141_298_48 or k141_588_5 or k141_84_18 or k141_912_27 | -
DINStex: Deoxyinosine transport via diffusion (extracellular to periplasm) | Deoxyinosine [extracellular space] ⇌ Deoxyinosine [periplasm] | several | - | k141_1208_108 or k141_298_48 or k141_588_5 or k141_84_18 or k141_912_27 | -
DMSOtex: Dimethyl sulfoxide transport via diffusion (extracellular to periplasm) | Dimethyl sulfoxide [extracellular space] ⇌ Dimethyl sulfoxide [periplasm] | several | - | k141_1208_108 or k141_298_48 or k141_588_5 or k141_84_18 or k141_912_27 | -
DMStex: Dimethyl sulfide transport via diffusion (extracellular to periplasm) | Dimethyl sulfide [extracellular space] ⇌ Dimethyl sulfide [periplasm] | several | - | k141_1208_108 or k141_298_48 or k141_588_5 or k141_84_18 or k141_912_27 | -
DOPAtex: Dopamine transport via diffusion (extracellular to periplasm) | Dopamine [extracellular space] ⇌ Dopamine [periplasm] | several | - | k141_1208_108 or k141_298_48 or k141_588_5 or k141_84_18 or k141_912_27 | -
DOXRBCNtex: Doxorubicin transport via diffusion (extracellular to periplasm) | Doxorubicin [extracellular space] ⇌ Doxorubicin [periplasm] | several | - | k141_1208_108 or k141_588_5 or k141_84_18 or k141_912_27 | -
DRIBtex: Deoxyribose transport via diffusion extracellular to periplasm | Deoxyribose [extracellular space] ⇌ Deoxyribose [periplasm] | several | - | k141_1208_108 or k141_588_5 or k141_84_18 or k141_912_27 | -
DSERtex: D-serine transport via diffusion (extracellular to periplasm) | D-Serine [extracellular space] ⇌ D-Serine [periplasm] | several | - | k141_1208_108 or k141_298_48 or k141_588_5 or k141_84_18 or k141_912_27 | -
DTMPtex: DTMP transport via diffusion (extracellular to periplasm) | DTMP [extracellular space] ⇌ DTMP [periplasm] | several | - | k141_1208_108 or k141_298_48 or k141_588_5 or k141_84_18 or k141_912_27 | -
DUMPtex: DUMP transport via diffusion (extracellular to periplasm) | DUMP [extracellular space] ⇌ DUMP [periplasm] | several | - | k141_1208_108 or k141_298_48 or k141_588_5 or k141_84_18 or k141_912_27 | -
DXYLONtex: D-xylonate transport via diffusion (extracellular) | D-Xylonate [extracellular space] ⇌ D-Xylonate [periplasm] | several | - | k141_1208_108 or k141_588_5 or k141_84_18 | -
D_LACtex: D-lactate transport via diffusion (extracellular to periplasm) | D-Lactate [extracellular space] ⇌ D-Lactate [periplasm] | several | - | k141_1208_108 or k141_298_48 or k141_588_5 or k141_84_18 or k141_912_27 | -
ETHAtex: Ethanolamine transport via diffusion (extracellular) | Ethanolamine [extracellular space] ⇌ Ethanolamine [periplasm] | several | - | k141_1208_108 or k141_298_48 or k141_588_5 or k141_84_18 or k141_912_27 | -
ETHSO3tex: Ethanesulfonate transport via diffusion (extracellular to periplasm) | Ethanesulfonate [extracellular space] ⇌ Ethanesulfonate [periplasm] | several | - | k141_1208_108 or k141_298_48 or k141_588_5 or k141_84_18 or k141_912_27 | -
ETOHtex: Ethanol transport via diffusion (extracellular to periplasm) | Ethanol [extracellular space] ⇌ Ethanol [periplasm] | several | - | k141_1208_108 or k141_298_48 or k141_588_5 or k141_84_18 or k141_912_27 | -
F6Ptex: Fructose 6-phosphate transport via diffusion (extracellular to periplasm) | D-Fructose 6-phosphate [extracellular space] ⇌ D-Fructose 6-phosphate [periplasm] | several | - | k141_1208_108 or k141_298_48 or k141_588_5 or k141_84_18 or k141_912_27 | -
FALDtex: Formaldehyde transport via diffusion (extracellular to periplasm) | Formaldehyde [extracellular space] ⇌ Formaldehyde [periplasm] | several | - | k141_1208_108 or k141_298_48 or k141_588_5 or k141_84_18 or k141_912_27 | -
FE2tex: Iron (II) transport via diffusion (extracellular to periplasm) | Fe2+ [extracellular space] ⇌ Fe2+ [periplasm] | several | - | k141_1208_108 or k141_298_48 or k141_588_5 or k141_715_66 or k141_84_18 or k141_912_27 | -
FE3tex: Iron (III) transport via diffusion (extracellular to periplasm) | Iron (Fe3+) [extracellular space] ⇌ Iron (Fe3+) [periplasm] | several | - | k141_1208_108 or k141_298_48 or k141_588_5 or k141_84_18 or k141_912_27 | -
FOAMtex: Formamide transport via diffusion extracellular to periplasm | Formamide [extracellular space] ⇌ Formamide [periplasm] | several | - | k141_1208_108 or k141_588_5 or k141_84_18 or k141_912_27 | -
FORtex: Formate transport via diffusion (extracellular to periplasm) | Formate [extracellular space] ⇌ Formate [periplasm] | several | - | k141_1208_108 or k141_298_48 or k141_588_5 or k141_84_18 or k141_912_27 | -
FRULYStex: Fructoselysine transporter via diffusion (extracellular) | Fructoselysine [extracellular space] ⇌ Fructoselysine [periplasm] | several | - | k141_1208_108 or k141_298_48 or k141_588_5 or k141_84_18 or k141_912_27 | -
FRUURtex: D-fructuronate transport via diffusion (extracellular) | D-Fructuronate [extracellular space] ⇌ D-Fructuronate [periplasm] | several | - | k141_1208_108 or k141_298_48 or k141_588_5 or k141_84_18 or k141_912_27 | -
FRUtex: D-fructose transport via diffusion (extracellular to periplasm) | D-Fructose [extracellular space] ⇌ D-Fructose [periplasm] | several | - | k141_1208_108 or k141_298_48 or k141_588_5 or k141_84_18 or k141_912_27 | -
FUCtex: L-fucose transport via diffusion (extracellular to periplasm) | L-Fucose [extracellular space] ⇌ L-Fucose [periplasm] | several | - | k141_1208_108 or k141_298_48 or k141_588_5 or k141_84_18 or k141_912_27 | -
FUMtex: Fumarate transport via diffusion (extracellular to periplasm) | Fumarate [extracellular space] ⇌ Fumarate [periplasm] | several | - | k141_1208_108 or k141_298_48 or k141_588_5 or k141_84_18 or k141_912_27 | -
FUSAtex: Fusidic acid transport via diffusion (extracellular to periplasm) | Fusidic acid [extracellular space] ⇌ Fusidic acid [periplasm] | several | - | k141_1208_108 or k141_588_5 or k141_84_18 or k141_912_27 | -
G1Ptex: D-glucose 1-phosphate transport via diffusion | D-Glucose 1-phosphate [extracellular space] ⇌ D-Glucose 1-phosphate [periplasm] | several | - | k141_1208_108 or k141_298_48 or k141_588_5 or k141_84_18 or k141_912_27 | -
G3PCtex: Glycero-3-phosphocholine transport via diffusion (extracellular to periplasm) | Sn-Glycero-3-phosphocholine [extracellular space] ⇌ Sn-Glycero-3-phosphocholine [periplasm] | several | - | k141_1208_108 or k141_298_48 or k141_588_5 or k141_84_18 or k141_912_27 | -
G3PEtex: Glycero-3-phosphoethanolamine transport via diffusion (extracellular to periplasm) | Sn-Glycero-3-phosphoethanolamine [extracellular space] ⇌ Sn-Glycero-3-phosphoethanolamine [periplasm] | several | - | k141_1208_108 or k141_298_48 or k141_588_5 or k141_84_18 or k141_912_27 | -
G3PGtex: Glycerophoglycerol transport via diffusion (extracellular to periplasm) | Glycerophosphoglycerol [extracellular space] ⇌ Glycerophosphoglycerol [periplasm] | several | - | k141_1208_108 or k141_298_48 or k141_588_5 or k141_84_18 or k141_912_27 | -
G3PItex: Glycero-3-phospho-1-inositol transport via diffusion (extracellular to periplasm) | Sn-Glycero-3-phospho-1-inositol [extracellular space] ⇌ Sn-Glycero-3-phospho-1-inositol [periplasm] | several | - | k141_1208_108 or k141_298_48 or k141_588_5 or k141_84_18 or k141_912_27 | -
G3PStex: Glycerophosphserine transport via diffusion (extracellular to periplasm) | Glycerophosphoserine [extracellular space] ⇌ Glycerophosphoserine [periplasm] | several | - | k141_1208_108 or k141_298_48 or k141_588_5 or k141_84_18 or k141_912_27 | -
G6Ptex: Glucose 6-phosphate transport via diffusion (extracellular to periplasm) | D-Glucose 6-phosphate [extracellular space] ⇌ D-Glucose 6-phosphate [periplasm] | several | - | k141_1208_108 or k141_298_48 or k141_588_5 or k141_84_18 or k141_912_27 | -
GAL1Ptex: D-galactose 1-phosphate transport via diffusion (extracellular to periplasm) | Alpha-D-Galactose 1-phosphate [extracellular space] ⇌ Alpha-D-Galactose 1-phosphate [periplasm] | several | - | k141_1208_108 or k141_298_48 or k141_588_5 or k141_84_18 or k141_912_27 | -
GALAMtex: D Galactosamine transport transport via diffusion extracellular to periplasm | D Galactosamine C6H13NO5 [extracellular space] ⇌ D Galactosamine C6H13NO5 [periplasm] | several | - | k141_1208_108 or k141_588_5 or k141_84_18 or k141_912_27 | -
GALBDtex: Beta D-galactose transport via diffusion (extracellular to periplasm) | Beta D-Galactose [extracellular space] ⇌ Beta D-Galactose [periplasm] | several | - | k141_1208_108 or k141_298_48 or k141_588_5 or k141_84_18 or k141_912_27 | -
GALCTNLtex: L-galactonate transport via diffusion (extracellular to periplasm) | L-Galactonate [extracellular space] ⇌ L-Galactonate [periplasm] | several | - | k141_1208_108 or k141_298_48 or k141_588_5 or k141_84_18 or k141_912_27 | -
GALCTNtex: D-galactonate transport via diffusion (extracellular to periplasm) | D-Galactonate [extracellular space] ⇌ D-Galactonate [periplasm] | several | - | k141_1208_108 or k141_298_48 or k141_588_5 or k141_84_18 or k141_912_27 | -
GALCTtex: D-galactarte transport via diffusion (extracellular to periplasm) | D-Galactarate [extracellular space] ⇌ D-Galactarate [periplasm] | several | - | k141_1208_108 or k141_298_48 or k141_588_5 or k141_84_18 or k141_912_27 | -
GALTtex: Galactitol transport via diffusion (extracellular to periplasm) | Galactitol [extracellular space] ⇌ Galactitol [periplasm] | several | - | k141_1208_108 or k141_298_48 or k141_588_5 or k141_84_18 or k141_912_27 | -
GALURtex: D-galacturonate transport via diffusion (extracellular to periplasm) | D-Galacturonate [extracellular space] ⇌ D-Galacturonate [periplasm] | several | - | k141_1208_108 or k141_298_48 or k141_588_5 or k141_84_18 or k141_912_27 | -
GALtex: D-galactose transport via diffusion (extracellular to periplasm) | D-Galactose [extracellular space] ⇌ D-Galactose [periplasm] | several | - | k141_1208_108 or k141_298_48 or k141_588_5 or k141_84_18 or k141_912_27 | -
GAMAN6Ptex: D-glucosamine 6-phosphate transport via diffusion (extracellular to periplasm) | D-Glucosamine 6-phosphate [extracellular space] ⇌ D-Glucosamine 6-phosphate [periplasm] | several | - | k141_1208_108 or k141_298_48 or k141_588_5 or k141_84_18 or k141_912_27 | -
GAMtex: D-glucosamine transport via diffusion (extracellular to periplasm) | D-Glucosamine [extracellular space] ⇌ D-Glucosamine [periplasm] | several | - | k141_1208_108 or k141_298_48 or k141_588_5 or k141_84_18 or k141_912_27 | -
GBBTNtex: Gamma-butyrobetaine transport via diffusion (extracellular to periplasm) | Gamma-butyrobetaine [extracellular space] ⇌ Gamma-butyrobetaine [periplasm] | several | - | k141_1208_108 or k141_588_5 or k141_84_18 or k141_912_27 | -
GDPtex: GDP transport via diffusion (extracellular to periplasm) | GDP [extracellular space] ⇌ GDP [periplasm] | several | - | k141_1208_108 or k141_298_48 or k141_588_5 or k141_84_18 or k141_912_27 | -
GLCNtex: D-gluconate transport via diffusion (extracellular to periplasm) | D-Gluconate [extracellular space] ⇌ D-Gluconate [periplasm] | several | - | k141_1208_108 or k141_298_48 or k141_588_5 or k141_84_18 or k141_912_27 | -
GLCRtex: D-glucarate transport via diffusion (extracellular to periplasm) | D-Glucarate [extracellular space] ⇌ D-Glucarate [periplasm] | several | - | k141_1208_108 or k141_298_48 or k141_588_5 or k141_84_18 or k141_912_27 | -
GLCUR1Ptex: D-glucuronate 1-phosphate transport via diffusion (extracellular to periplasm) | D-Glucuronate 1-phosphate [extracellular space] ⇌ D-Glucuronate 1-phosphate [periplasm] | several | - | k141_1208_108 or k141_298_48 or k141_588_5 or k141_84_18 or k141_912_27 | -
GLCURtex: D-glucuronat transport via diffusion (extracellular to periplasm) | D-Glucuronate [extracellular space] ⇌ D-Glucuronate [periplasm] | several | - | k141_1208_108 or k141_298_48 or k141_588_5 or k141_84_18 or k141_912_27 | -
GLCtex: Glucose transport via diffusion (extracellular to periplasm) | D-Glucose [extracellular space] ⇌ D-Glucose [periplasm] | several | - | k141_1208_108 or k141_588_5 or k141_84_18 or k141_912_27 | -
GLNtex: L-glutamine transport via diffusion (extracellular to periplasm) | L-Glutamine [extracellular space] ⇌ L-Glutamine [periplasm] | several | - | k141_1208_108 or k141_298_48 or k141_588_5 or k141_84_18 or k141_912_27 | -
GLUtex: L-glutamate transport via diffusion (extracellular to periplasm) | L-Glutamate [extracellular space] ⇌ L-Glutamate [periplasm] | several | - | k141_1208_108 or k141_298_48 or k141_588_5 or k141_84_18 or k141_912_27 | -